AGORA2 Bacteroidales nov ERR2221200: Lipopolysaccharide biosynthesis
Organism: Bacteroidales nov ERR2221200
30 reactions and 10 genes.

reaction | equation | compartment | EC | gene rule | PMID
3-deoxy-D-manno-octulosonic-acid 8-phosphate synthease, reversible | D-Arabinose 5-phosphate + H2O + Phosphoenolpyruvate ⇌ 3-Deoxy-D-manno-octulosonate 8-phosphate + phosphate | cytosol | 2.5.1.55 | ERR2221200.contigs.RAST.CDS.2198 | -
3-deoxy-manno-octulosonate-8-phosphatase | H2O + 3-Deoxy-D-manno-octulosonate 8-phosphate → 3-Deoxy-D-manno-2-octulosonate + phosphate | cytosol | 3.1.3.45 | ERR2221200.contigs.RAST.CDS.1687 | -
3-deoxy-manno-octulosonate cytidylyltransferase | CTP + 3-Deoxy-D-manno-2-octulosonate → CMP-3-deoxy-D-manno-octulosonate + Diphosphate | cytosol | 2.7.7.38 | ERR2221200.contigs.RAST.CDS.96 | -
3-deoxy-D-manno-octulosonic acid transferase | CMP-3-deoxy-D-manno-octulosonate + KDO-lipid IV(A) ⇌ CMP + H+ + KDO(2)-lipid IV(A) | cytosol | 2.4.99.13 | ERR2221200.contigs.RAST.CDS.1381 | -
Endotoxin Synthesis (lauroyl transferase) | Dodecanoyl-ACP (n-C12:0ACP) + KDO(2)-lipid IV(A) → acyl carrier protein + KDO(2)-lipid IV(A) with laurate | cytosol | 2.3.1.- | ERR2221200.contigs.RAST.CDS.742 | -
Endotoxin Synthesis (myristoyl transferase) | KDO(2)-lipid IV(A) with laurate + Myristoyl-ACP (n-C14:0ACP) → acyl carrier protein + KDO(2)-lipid (A) | cytosol | 2.3.1.- | - | -
heptosyltransferase I (LPS core synthesis) | ADP-L-glycero-D-manno-heptose + KDO(2)-lipid (A) → ADP + H+ + heptosyl-kdo2-lipidA | cytosol | 2.4.1.- | - | -
heptosyltransferase II (LPS core synthesis) | ADP-L-glycero-D-manno-heptose + heptosyl-kdo2-lipidA → ADP + H+ + heptosyl-heptosyl-kdo2-lipidA | cytosol | 2.4.1.- | - | -
LPS heptose kinase I (LPS core synthesis) | ATP + heptosyl-heptosyl-kdo2-lipidA → ADP + H+ + phospho-heptosyl-heptosyl-kdo2-lipidA | cytosol | 2.7.1.166 | - | -
heptosyltransferase III (LPS core synthesis) | ADP-L-glycero-D-manno-heptose + phospho-heptosyl-heptosyl-kdo2-lipidA → ADP + H+ + heptosyl-phospho-heptosyl-heptosyl-kdo2-lipidA | cytosol | 2.4.1.- | - | -
LPS heptose kinase II (LPS core synthesis) | ATP + heptosyl-phospho-heptosyl-heptosyl-kdo2-lipidA → ADP + H+ + phospho-heptosyl-phospho-heptosyl-heptosyl-kdo2-lipidA | cytosol | 2.7.1.167 | - | -
3-deoxy-D-manno-octulosonic acid transferase III (LPS core biosynthesis) | CMP-3-deoxy-D-manno-octulosonate + phospho-heptosyl-phospho-heptosyl-heptosyl-kdo2-lipidA → CMP + H+ + kdo-phospho-heptosyl-phospho-heptosyl-heptosyl-kdo2-lipidA | cytosol | 2.4.99.12 | - | -
rhamnosyltransferase I (LPS core biosynthesis) | dTDP-L-rhamnose + kdo-phospho-heptosyl-phospho-heptosyl-heptosyl-kdo2-lipidA → dTDP + H+ + inner core oligosaccharide lipid A (E coli) | cytosol | 2.4.1.- | - | -
glucosyltransferase I (LPS core synthesis) | inner core oligosaccharide lipid A (E coli) + UDPglucose → glucosyl-inner core oligosaccharide lipid A + H+ + UDP | cytosol | 2.4.1.- | - | -
galactosyltransferase I (LPS core synthesis) | glucosyl-inner core oligosaccharide lipid A + UDPglucose → galactosyl-glucosyl-inner core oligosaccharide lipid A + H+ + UDP | cytosol | 2.4.1.- | - | -
glucosyltransferase II (LPS core synthesis) | galactosyl-glucosyl-inner core oligosaccharide lipid A + UDPglucose → glucosyl-galactosyl-glucosyl-inner core oligosaccharide lipid A + H+ + UDP | cytosol | 2.4.1.- | - | -
glucosyltransferase III (LPS core synthesis) | glucosyl-galactosyl-glucosyl-inner core oligosaccharide lipid A + UDPglucose → glucosyl-glucosyl-galactosyl-glucosyl-inner core oligosaccharide lipid A + H+ + UDP | cytosol | 2.4.1.- | - | -
heptosyltransferase IV (LPS core synthesis) | ADP-L-glycero-D-manno-heptose + glucosyl-glucosyl-galactosyl-glucosyl-inner core oligosaccharide lipid A → ADP + core oligosaccharide lipid A + H+ | cytosol | 2.4.1.56 | - | -
3-deoxy-D-manno-octulosonic acid transferase | CMP-3-deoxy-D-manno-octulosonate + 2,3,23-Tetrakis(beta-hydroxymyristoyl)-D-glucosaminyl-1,6-beta-D-glucosamine 1,4-bisphosphate → CMP + H+ + KDO-lipid IV(A) | cytosol | 2.4.99.12 | ERR2221200.contigs.RAST.CDS.1381 | -
sedoheptulose 7-phosphate isomerase (reversible) | Sedoheptulose 7-phosphate ⇌ D-Glycero-D-manno-heptose 7-phosphate | cytosol | 5.3.1.- | - | -
D-glycero-D-manno-heptose 7-phosphate kinase | ATP + D-Glycero-D-manno-heptose 7-phosphate → ADP + D-Glycero-D-manno-heptose 1,7-bisphosphate + H+ | cytosol | 2.7.1.167, 2.7.7.70 | - | -
D-glycero-D-manno-heptose 1,7-bisphosphate phosphatase | D-Glycero-D-manno-heptose 1,7-bisphosphate + H2O → D-Glycero-D-manno-heptose 1-phosphate + phosphate | cytosol | 3.1.3.82, 3.1.3.83 | - | -
D-glycero-D-manno-hepose 1-phosphate adenyltransferase | ATP + D-Glycero-D-manno-heptose 1-phosphate + H+ → ADP-D-glycero-D-manno-heptose + Diphosphate | cytosol | 2.7.1.167, 2.7.7.70 | - | -
ADP-D-glycero-D-manno-heptose epimerase | ADP-D-glycero-D-manno-heptose → ADP-L-glycero-D-manno-heptose | cytosol | 5.1.3.20 | - | -
dTDP-4-dehydrorhamnose reductase, reversible | dTDP-4-dehydro-6-deoxy-L-mannose(2-) + H+ + NADPH ⇌ dTDP-L-rhamnose + NADP+ | cytosol | 1.1.1.133 | ERR2221200.contigs.RAST.CDS.752 | -
UDP-3-O-acetylglucosamine deacetylase | H2O + UDP-3-O-(3-hydroxytetradecanoyl)-N-acetylglucosamine → Acetate + UDP-3-O-(3-hydroxytetradecanoyl)-D-glucosamine | cytosol | 3.5.1.108 | - | -
UDP-3-O-(3-hydroxymyristoyl)glucosamine acyltransferase | (R)-3-Hydroxytetradecanoyl-[acyl-carrier protein] + UDP-3-O-(3-hydroxytetradecanoyl)-D-glucosamine → acyl carrier protein + H+ + UDP-2,3-bis(3-hydroxytetradecanoyl)glucosamine | cytosol | 2.3.1.191 | ERR2221200.contigs.RAST.CDS.1117 | -
Lipid A disaccaride synthase | 2,3-Bis(3-hydroxytetradecanoyl)-beta-D-glucosaminyl 1-phosphate + UDP-2,3-bis(3-hydroxytetradecanoyl)glucosamine → H+ + Lipid A Disaccharide + UDP | cytosol | 2.4.1.182 | ERR2221200.contigs.RAST.CDS.1819 | -
Tetraacyldisaccharide 4kinase | ATP + Lipid A Disaccharide → ADP + H+ + 2,3,23-Tetrakis(beta-hydroxymyristoyl)-D-glucosaminyl-1,6-beta-D-glucosamine 1,4-bisphosphate | cytosol | 2.7.1.130 | ERR2221200.contigs.RAST.CDS.1927 | -
UDP-sugar hydrolase | H2O + UDP-2,3-bis(3-hydroxytetradecanoyl)glucosamine → 2 H+ + 2,3-Bis(3-hydroxytetradecanoyl)-beta-D-glucosaminyl 1-phosphate + UMP | cytosol | 3.6.1.45 | ERR2221200.contigs.RAST.CDS.1042 | -